# Biosynthesis of siderophore group nonribosomal peptides - Leclercia sp. Colony189
KEGG pathway ler01053
Organism: Leclercia sp. Colony189 (Prokaryotes > Bacteria > Enterobacteria > Leclercia)
Projected from a reference pathway through KEGG orthologs, so not all of it need apply to this organism.
Class: Metabolism > Metabolism of terpenoids and polyketides

Reactions
Chorismate <=> Isochorismate (R01717, EC 5.4.4.2). Catalysed by isochorismate synthase: entC (GNG29_06045); menaquinone-specific isochorismate synthase: menF (GNG29_15720).
Isochorismate => (2S,3S)-2,3-Dihydro-2,3-dihydroxybenzoate. Isochorismate + H2O <=> (2S,3S)-2,3-Dihydro-2,3-dihydroxybenzoate + Pyruvate (R03037, EC 3.3.2.1). Catalysed by bifunctional isochorismate lyase / aryl carrier protein: GNG29_06055.
(2S,3S)-2,3-Dihydro-2,3-dihydroxybenzoate => 2,3-Dihydroxybenzoate. (2S,3S)-2,3-Dihydro-2,3-dihydroxybenzoate + NAD+ <=> 2,3-Dihydroxybenzoate + NADH + H+ (R01505, EC 1.3.1.28). Catalysed by 2,3-dihydro-2,3-dihydroxybenzoate dehydrogenase: dhbA (GNG29_06060).
2,3-Dihydroxybenzoate => Enterochelin. 6 ATP + 3 2,3-Dihydroxybenzoate + 3 L-Serine <=> Enterochelin + 6 AMP + 6 Diphosphate (R07644, EC 6.3.2.14). Catalysed by bifunctional isochorismate lyase / aryl carrier protein: GNG29_06055; enterobactin synthetase component D / holo-[acyl-carrier protein] synthase: entD (GNG29_05845); 2,3-dihydroxybenzoate---[aryl-carrier protein] ligase: entE (GNG29_06050); L-serine---[L-seryl-carrier protein] ligase: entF (GNG29_06015).

Other genes on the map
entH (GNG29_06065): proofreading thioesterase EntH [K24147]
